Fluorobenzoate degradation in Escherichia coli 536
Subsystem of AGORA2 Escherichia coli 536, a genome-scale metabolic model of Escherichia coli 536, version 2.01. It holds 3 reactions and 1 gene.

1. 3-fluorocyclohexadiene-cis,cis-1,2-diol-1-carboxylate:NAD+oxidoreductase (decarboxylating)
   3-Fluorocyclohexadiene-cis,cis-1,2-diol-1-carboxylate + NAD+ -> 3-Fluorocatechol + CO2 + NADH  (cytosol)
   Genes: WP_000347657.1

2. 4-fluorocyclohexadiene-cis,cis-1,2-diol-1-carboxylate:NAD+oxidoreductase (decarboxylating)
   4-Fluorocyclohexadiene-cis,cis-1,2-diol-1-carboxylate + NAD+ <-> 4-Fluorocatechol + CO2 + NADH  (cytosol)
   Genes: WP_000347657.1

3. 5-Fluorocyclohexadiene-cis,cis-1,2-diol-1-carboxylate:NAD+oxidoreductase (decarboxylating)
   5-Fluorocyclohexadiene-cis,cis-1,2-diol-1-carboxylate + NAD+ <-> 4-Fluorocatechol + CO2 + NADH  (cytosol)
   Genes: WP_000347657.1